One subsystem of Pseudomonas_aeruginosa_T63266_SEED_model (liaochen1988/Source_code_for_Pseudomonas_Metabolomics_Paper), a genome-scale metabolic model of Pseudomonas aeruginosa: 9 reactions and 29 genes.
The model file names no subsystems; reactions are grouped by the subsystem or pathway that their identifiers have in BiGG, VMH, KEGG or MetaCyc, so a group may be only a fragment of its pathway.

reaction | equation | compartment | EC | gene rule | PMID
3 Oxopropanoate NAD oxidoreductase decarboxylating CoA acetylating | NAD + CoA + 3-Oxopropanoate ⇌ NADH + CO2 + Acetyl-CoA | cytosol_0 | 1.2.1.18, 1.2.1.27 | fig|287.6635.peg.1439 or fig|287.6635.peg.4714 | -
N-Acetyl-beta-alanine amidohydrolase | H2O + N-Acetyl-beta-alanine ⇌ Acetate + beta-Alanine | cytosol_0 | 3.5.1.21 | fig|287.6635.peg.1246 | -
L-Alanine:3-oxopropanoate aminotransferase | L-Alanine + 3-Oxopropanoate ⇌ Pyruvate + beta-Alanine | cytosol_0 | 2.6.1.18 | fig|287.6635.peg.320 or fig|287.6635.peg.230 or fig|287.6635.peg.5859 or fig|287.6635.peg.140 | -
3 aminopropanal NAD oxidoreductase | NADH + 2 H+ + beta-Alanine ⇌ H2O + NAD + 3-Aminopropanal | cytosol_0 | 1.2.1.-, 1.2.1.19, 1.2.1.3 | fig|287.6635.peg.3256 or fig|287.6635.peg.228 or fig|287.6635.peg.967 or fig|287.6635.peg.5857 or fig|287.6635.peg.788 or fig|287.6635.peg.3110 or fig|287.6635.peg.391 | -
Pantoate beta alanine ligase AMP forming | ATP + beta-Alanine + Pantoate → PPi + AMP + 2 H+ + PAN | cytosol_0 | 6.3.2.1 | fig|287.6635.peg.5248 | -
rxn02261 | CoA + 2 H+ + Hydracrylic acid ⇌ H2O + 3-Hydroxypropanoyl-CoA | cytosol_0 | 3.1.2.4 | fig|287.6635.peg.4717 | -
3-Hydroxypropionyl-CoA hydro-lyase | 3-Hydroxypropanoyl-CoA ⇌ H2O + Acrylyl-CoA | cytosol_0 | 4.2.1.116, 4.2.1.17 | (fig|287.6635.peg.4420 or fig|287.6635.peg.4273 or fig|287.6635.peg.4424 or fig|287.6635.peg.1565 or fig|287.6635.peg.2181 or fig|287.6635.peg.3528 or fig|287.6635.peg.1996 or fig|287.6635.peg.2271 or fig|287.6635.peg.4836 or fig|287.6635.peg.5729) or fig|287.6635.peg.1818 | -
beta alanyl CoA ammonia lyase acryloyl CoA forming | beta-Alanyl-CoA ⇌ NH3 + Acrylyl-CoA | cytosol_0 | 4.3.1.6 | fig|287.6635.peg.5807 | -
L aspartate 1 carboxy lyase beta alanine forming | L-Aspartate + H+ → CO2 + beta-Alanine | cytosol_0 | 4.1.1.11, 4.1.1.15 | fig|287.6635.peg.5249 | -

Subsystem: beta-Alanine metabolism